# Lysine degradation - Formosa sp. Hel3_A1_48
KEGG pathway foh00310
Organism: Formosa sp. Hel3_A1_48 (Prokaryotes > Bacteria > Bacteroidota > Formosa)
Genes are placed on KEGG's reference pathway by orthology. The organism may not use every step.
Class: Metabolism > Amino acid metabolism

## Reactions
* 5-Oxopentanoate <=> Glutarate. 5-Oxopentanoate + NAD+ + H2O <=> Glutarate + NADH + H+ (R02401, EC 1.2.1.20). Catalysed by succinate-semialdehyde dehydrogenase / glutarate-semialdehyde dehydrogenase: FORMA_02460.
* Glutaryl-CoA => Crotonoyl-CoA. Glutaryl-CoA + Electron-transferring flavoprotein <=> Crotonoyl-CoA + Reduced electron-transferring flavoprotein + CO2 (R02488, EC 1.3.8.6). Catalysed by glutaryl-CoA dehydrogenase: FORMA_04850.
* Acetoacetyl-CoA => Acetyl-CoA. 2 Acetyl-CoA <=> CoA + Acetoacetyl-CoA (R00238, EC 2.3.1.9). Catalysed by acetyl-CoA C-acetyltransferase: FORMA_02710.
* L-2-Aminoadipate 6-semialdehyde <=> L-2-Aminoadipate (R13037). Catalysed by L-aminoadipate-semialdehyde dehydrogenase: FORMA_11540.
* [Dihydrolipoyllysine-residue succinyltransferase] S-glutaryldihydrolipoyllysine => Glutaryl-CoA. Glutaryl-CoA + Enzyme N6-(dihydrolipoyl)lysine <=> CoA + [Dihydrolipoyllysine-residue succinyltransferase] S-glutaryldihydrolipoyllysine (R02571, EC 2.3.1.61). Catalysed by 2-oxoglutarate dehydrogenase E2 component (dihydrolipoamide succinyltransferase): FORMA_13590, FORMA_15460.
* Enzyme N6-(dihydrolipoyl)lysine => Enzyme N6-(lipoyl)lysine. Enzyme N6-(dihydrolipoyl)lysine + NAD+ <=> Enzyme N6-(lipoyl)lysine + NADH + H+ (R07618, EC 1.8.1.4). Catalysed by dihydrolipoyl dehydrogenase: FORMA_00540, FORMA_00830.
* 4-Trimethylammoniobutanal => 4-Trimethylammoniobutanoate. 4-Trimethylammoniobutanal + NAD+ + H2O <=> 4-Trimethylammoniobutanoate + NADH + H+ (R03283, EC 1.2.1.3). Catalysed by aldehyde dehydrogenase (NAD+): FORMA_17800.
